Path2Models BMID000000141989: Naphthalene degradation
Organism: Methanosarcina acetivorans (strain ATCC 35395 / DSM 2834 / JCM 12185 / C2A)
2 reactions and 1 gene.
The model assigns no subsystems; reactions are grouped by the KEGG pathway of their KEGG reaction, so a group may be only a fragment of its pathway. Arrows are two-way because the pipeline did not curate directions.

reaction | equation | compartment | EC | gene rule | PMID
MNXR16994_i: 1-hydroxymethylnaphthalene:NAD+ oxidoreductase | H(+) + NADH(2-) + 1-naphthaldehyde <=> (1-naphthyl)methanol + NAD(+) | intracellular | 1.1.1.1 | MA_RS13700 [MA2630] | -
MNXR12173_i: (2-naphthyl)methanol:NAD+ oxidoreductase | H(+) + NADH(2-) + 2-naphthaldehyde <=> (2-naphthyl)methanol + NAD(+) | intracellular | 1.1.1.1, 1.1.1.90 | MA_RS13700 [MA2630] | -